O-glycan degradation in Salmonella enterica subsp enterica serovar Javiana str CFSAN001992
Subsystem of AGORA2 Salmonella enterica subsp enterica serovar Javiana str CFSAN001992, a genome-scale metabolic model of Salmonella enterica subsp enterica serovar Javiana str CFSAN001992, version 2.01. It holds 5 reactions and 5 genes.

1. GD1b synthase
   CMP-N-acetyl-beta-neuraminate(2-) + ganglioside GM1 <-> CMP + GD1b + H+  (cytosol)
   Genes: SEEJ0720_RS45425 or WP_000348074.1

2. GD2 synthase
   N-Acetyl-D-galactosaminyl-1,4-beta-N-acetylneuraminyl-2,3-alpha-D- galactosyl-1,4-beta-D-glucosylceramide + CMP-N-acetyl-beta-neuraminate(2-) <-> CMP + GD2 + H+  (cytosol)
   Genes: SEEJ0720_RS45425 or WP_000348074.1

3. GQ1 synthase
   CMP-N-acetyl-beta-neuraminate(2-) + GT1a <-> CMP + GQ1 + H+  (cytosol)
   Genes: WP_000348074.1 or SEEJ0720_RS45425

4. GT1b synthase
   CMP-N-acetyl-beta-neuraminate(2-) + N-acetylneuraminosyl-D-galactosyl-N-acetyl-D-galactosaminyl-(N-acetylneuraminosyl)-D-galactosyl-D-glucosylceramide dianion <-> CMP + GT1b + H+  (cytosol)
   Genes: WP_000348074.1 or SEEJ0720_RS45425

5. Sialidase, Cytosol (Neu2)
   GT1b + H2O -> N-acetylneuraminate + GD1b  (cytosol)
   Genes: SEEJ0720_RS42255 or WP_000871554.1 or WP_023226448.1

Genes: SEEJ0720_RS45425, WP_000348074.1, SEEJ0720_RS42255, WP_000871554.1, WP_023226448.1